Pyrimidine metabolism in an organism or community that the file does not name
Subsystem of Prevotella_28 (cgj-tang/MAMBO_MCMC_run), a genome-scale metabolic model of an organism or community that the file does not name. It holds 40 reactions and 35 genes.
The model file names no subsystems; reactions are grouped by the subsystem or pathway that their identifiers have in BiGG, VMH, KEGG or MetaCyc, so a group may be only a fragment of its pathway.

- H2O + 2',3'-Cyclic CMP → 3'-CMP in the cytosol_0. 2',3'-Cyclic CMP 3'-nucleotidohydrolase (EC 3.1.4.16), encoded by kb|g.2777.peg.13.
- ATP + dCMP ⇌ ADP + dCDP in the cytosol_0. ATP:CMP phosphotransferase (EC 2.7.4.14, 2.7.4.25), encoded by (kb|g.2777.peg.2214) or (kb|g.2777.peg.545).
- ATP + NH3 + UTP ⇌ ADP + Phosphate + CTP + 2 H+ in the cytosol_0. UTP:ammonia ligase(ADP-forming) (EC 6.3.4.2), encoded by kb|g.2777.peg.328.
- CTP + trdrd → H2O + dCTP + trdox in the cytosol_0. Ribonucleotide reductase: CTP (EC 1.17.4.2), encoded by kb|g.2777.peg.2192.
- NADPH + H+ + trdox ⇌ NADP + trdrd in the cytosol_0. TRDR (EC 1.6.4.5, 1.8.1.9), encoded by kb|g.2777.peg.2167.
- UTP + trdrd → H2O + dUTP + trdox in the cytosol_0. Ribonucleotide reductase: UTP (EC 1.17.4.2), encoded by kb|g.2777.peg.2192.
- H2O + dUTP → PPi + dUMP in the cytosol_0. dUTP nucleotidohydrolase (EC 3.6.1.19, 3.6.1.23), encoded by kb|g.2777.peg.1406.
- ATP + Deoxyuridine ⇌ ADP + dUMP in the cytosol_0. ATP:deoxyuridine 5'-phosphotransferase (EC 2.7.1.21), encoded by kb|g.2777.peg.316.
- 5-10-Methylenetetrahydrofolate + dUMP → dTMP + Dihydrofolate in the cytosol_0. 5,10-Methylenetetrahydrofolate:dUMP C-methyltransferase (EC 2.1.1.45), encoded by kb|g.2777.peg.70.
- ATP + Thymidine ⇌ ADP + dTMP in the cytosol_0. ATP:thymidine 5'-phosphotransferase (EC 2.7.1.21), encoded by kb|g.2777.peg.316.
- H2O + dTMP → Phosphate + H+ + Thymidine in the cytosol_0. Thymidylate 5'-phosphohydrolase (EC 3.1.3.35, 3.1.3.5), encoded by (kb|g.2777.peg.68) or (kb|g.2777.peg.13) or (kb|g.2777.peg.256).
- H2O + dUMP → Phosphate + H+ + Deoxyuridine in the cytosol_0. 5'-nucleotidase (dUMP) (EC 3.1.3.5), encoded by ((kb|g.2777.peg.68) or (kb|g.2777.peg.13) or (kb|g.2777.peg.256)) or (kb|g.2777.peg.1191).
- Phosphate + H+ + Deoxyuridine ⇌ Uracil + deoxyribose-1-phosphate in the cytosol_0. deoxyuridine:orthophosphate 2-deoxy-D-ribosyltransferase (EC 2.4.2.1, 2.4.2.23, 2.4.2.3), encoded by (kb|g.2777.peg.913) or (kb|g.2777.peg.1035).
- Uracil + ribose-5-phosphate → H2O + Pseudouridine 5'-phosphate in the cytosol_0. Uracil hydro-lyase (adding D-ribose 5-phosphate) (EC 3.2.-.-, 4.2.1.70), encoded by ((kb|g.2777.peg.871) and (kb|g.2777.peg.418)) or unknown genes and (kb|g.2777.peg.1447) and (kb|g.2777.peg.1672) and unknown gene and (kb|g.2777.peg.1119)).
- ATP + dUMP ⇌ ADP + dUDP in the cytosol_0. ATP:dTMP phosphotransferase (EC 2.7.4.4, 2.7.4.9), encoded by kb|g.2777.peg.296.
- H2O + dUDP + trdox ⇌ UDP + trdrd in the cytosol_0. 2'-Deoxyuridine 5'-diphosphate:oxidized-thioredoxin (EC 1.17.4.1), encoded by (kb|g.2777.peg.630) or (kb|g.2777.peg.202).
- CDP + trdrd → H2O + dCDP + trdox in the cytosol_0. 2'-Deoxycytidine diphosphate:oxidized-thioredoxin 2'-oxidoreductase (EC 1.17.4.1), encoded by (kb|g.2777.peg.630) or (kb|g.2777.peg.202).
- O2 + S-Dihydroorotate → H2O2 + Orotate in the cytosol_0. (S)-Dihydroorotate:oxygen oxidoreductase (EC 1.3.3.1, 1.3.98.1), encoded by (kb|g.2777.peg.1674) and (kb|g.2777.peg.1910).
- PRPP + Orotate → PPi + Orotidylic acid in the cytosol_0. Orotidine-5'-phosphate:pyrophosphate phosphoribosyltransferase (EC 2.4.2.10), encoded by kb|g.2777.peg.1112.
- H+ + Orotidylic acid → CO2 + UMP in the cytosol_0. Orotidine-5'-phosphate carboxy-lyase (EC 4.1.1.23), encoded by kb|g.2777.peg.150.
- H2O + UMP → Phosphate + H+ + Uridine in the cytosol_0. Uridine 5'-monophosphate phosphohydrolase (EC 3.1.3.5), encoded by (kb|g.2777.peg.68) or (kb|g.2777.peg.13) or (kb|g.2777.peg.256).
- ITP + Uridine ⇌ IDP + UMP in the cytosol_0. ITP:uridine 5'-phosphotransferase (EC 2.7.1.48), encoded by (kb|g.2777.peg.237) or (kb|g.2777.peg.1499).
- ITP + Cytidine ⇌ CMP + IDP in the cytosol_0. ITP:cytidine 5'-phosphotransferase (EC 2.7.1.48), encoded by (kb|g.2777.peg.2214) or (kb|g.2777.peg.545).
- ATP + UMP ⇌ ADP + UDP in the cytosol_0. ATP:nucleoside-phosphate phosphotransferase (EC 2.7.4.14, 2.7.4.22, 2.7.4.4), encoded by kb|g.2777.peg.296.
- ATP + Uridine ⇌ ADP + UMP in the cytosol_0. ATP:uridine 5'-phosphotransferase (EC 2.7.1.48), encoded by (kb|g.2777.peg.237) or (kb|g.2777.peg.1499).
- GTP + Uridine ⇌ GDP + UMP in the cytosol_0. GTP:uridine 5'-phosphotransferase (EC 2.7.1.48), encoded by (kb|g.2777.peg.237) or (kb|g.2777.peg.1499).
- H2O + CMP → Phosphate + H+ + Cytidine in the cytosol_0. Cytidine-5'-monophosphate phosphohydrolase (EC 3.1.3.5, 3.1.3.91), encoded by (kb|g.2777.peg.68) or (kb|g.2777.peg.13) or (kb|g.2777.peg.256).
- GTP + Cytidine ⇌ GDP + CMP in the cytosol_0. GTP:cytidine 5'-phosphotransferase (EC 2.7.1.-, 2.7.1.48), encoded by (kb|g.2777.peg.237) or (kb|g.2777.peg.1499).
- H2O + H+ + Cytidine → NH3 + Uridine in the cytosol_0. Cytidine aminohydrolase (EC 3.5.4.5), encoded by kb|g.2777.peg.524.
- UTP + Cytidine ⇌ UDP + CMP in the cytosol_0. UTP:cytidine 5'-phosphotransferase (EC 2.7.1.48), encoded by (kb|g.2777.peg.237) or (kb|g.2777.peg.1499).
- ATP + Cytidine ⇌ ADP + CMP in the cytosol_0. ATP:cytidine 5'-phosphotransferase (EC 2.7.1.-, 2.7.1.213, 2.7.1.48), encoded by (kb|g.2777.peg.237) or (kb|g.2777.peg.1499).
- ATP + CMP ⇌ ADP + CDP in the cytosol_0. ATP:CMP phosphotransferase (EC 2.7.4.14, 2.7.4.25), encoded by (kb|g.2777.peg.2214) or (kb|g.2777.peg.545).
- H2O + 2',3'-Cyclic UMP → 3'-UMP in the cytosol_0. 2',3'-Cyclic UMP 3'-nucleotidohydrolase (EC 3.1.4.16), encoded by kb|g.2777.peg.13.
- H2O + dCMP → Phosphate + H+ + Deoxycytidine in the cytosol_0. 2'-Deoxycytidine 5'-monophosphate phosphohydrolase (EC 3.1.3.-, 3.1.3.5), encoded by (kb|g.2777.peg.68) or (kb|g.2777.peg.13) or (kb|g.2777.peg.256).
- H2O + H+ + Deoxycytidine → NH3 + Deoxyuridine in the cytosol_0. Deoxycytidine aminohydrolase (EC 3.5.4.14, 3.5.4.5), encoded by kb|g.2777.peg.524.
- H2O + S-Dihydroorotate ⇌ H+ + N-Carbamoyl-L-aspartate in the cytosol_0. (S)-Dihydroorotate amidohydrolase (EC 3.5.2.3), encoded by kb|g.2777.peg.1386.
- H2O + 2 ATP + L-Glutamine + H2CO3 → 2 ADP + Phosphate + L-Glutamate + H+ + Carbamoylphosphate in the cytosol_0. Carbon-dioxide:L-glutamine amido-ligase (ADP-forming, (EC 6.3.5.5), encoded by (kb|g.2777.peg.2064) and (kb|g.2777.peg.2458).
- L-Aspartate + Carbamoylphosphate → Phosphate + 2 H+ + N-Carbamoyl-L-aspartate in the cytosol_0. Carbamoyl-phosphate:L-aspartate carbamoyltransferase (EC 2.1.3.2), encoded by (kb|g.2777.peg.591) or (kb|g.2777.peg.140).
- H2O + H+ + dCMP → NH3 + dUMP in the cytosol_0. dCMP aminohydrolase (EC 3.5.4.12), encoded by kb|g.2777.peg.2206.
- H2O + ATP + L-Glutamine + UTP → ADP + Phosphate + L-Glutamate + CTP + 2 H+ in the cytosol_0. UTP:ammonia ligase(ADP-forming) (EC 6.3.4.2), encoded by kb|g.2777.peg.328.

Genes: kb|g.2777.peg.237, kb|g.2777.peg.1499, kb|g.2777.peg.591, kb|g.2777.peg.140, kb|g.2777.peg.316, kb|g.2777.peg.150, kb|g.2777.peg.13, kb|g.2777.peg.1406, kb|g.2777.peg.524, kb|g.2777.peg.2214, kb|g.2777.peg.545, kb|g.2777.peg.328, kb|g.2777.peg.2192, kb|g.2777.peg.871, kb|g.2777.peg.418, kb|g.2777.peg.1447, kb|g.2777.peg.1672, kb|g.2777.peg.1119, kb|g.2777.peg.1674, kb|g.2777.peg.1910, kb|g.2777.peg.68, kb|g.2777.peg.256, kb|g.2777.peg.70, kb|g.2777.peg.1386, kb|g.2777.peg.630, kb|g.2777.peg.202, kb|g.2777.peg.1191, kb|g.2777.peg.2064, kb|g.2777.peg.2458, kb|g.2777.peg.2206, kb|g.2777.peg.296, kb|g.2777.peg.2167, kb|g.2777.peg.1112, kb|g.2777.peg.913, kb|g.2777.peg.1035